Genome-scale model of Yarrowia lipolytica W29 (yhong075-sketch/iyali26_gem): Cysteine and methionine metabolism
Organism: Yarrowia lipolytica
28 reactions and 29 genes.

1. homoserine O-trans-acetylase (R401), EC 2.3.1.31
   acetyl-CoA + L-homoserine -> CoA + O-acetyl-L-homoserine  (cytoplasm)
   Genes: YALI1_C33270g [YALI1C33270g] or COBRAProtein427 [YALI1E01235g]
   Rhea 13701, 13702; KEGG R01776; MetaNetX MNXR145261

2. cystathionine gamma-synthase (R246), EC 2.5.1.48
   L-cysteine + O-acetyl-L-homoserine -> acetate + L-cystathionine  (cytoplasm)
   Genes: YALI1_D21408g [YALI1D21408g]
   MetaNetX MNXR152930

3. cystathionine b-lyase (R243), EC 4.4.1.8, 4.4.1.13
   H2O + L-cystathionine -> pyruvate + ammonium + L-homocysteine  (cytoplasm)
   Genes: YALI1_D00614g [YALI1D00614g]
   Rhea 13965, 13966; KEGG R01286; MetaNetX MNXR96469

4. 5-methyltetrahydropteroyltriglutamate-homocysteine S-methyltransferase (R65), EC 2.1.1.14
   5-methyltetrahydropteroyltri-L-glutamic acid + L-homocysteine -> L-methionine + tetrahydropteroyltri-L-glutamic acid  (cytoplasm)
   Genes: COBRAProtein64 [YALI1E15659g]
   Rhea 21196, 21197; KEGG R04405; MetaNetX MNXR145603

5. methionine adenosyltransferase (R544), EC 2.5.1.6
   H2O + L-methionine + ATP + H+_p+1 -> phosphate + diphosphate + S-adenosyl-L-methionine  (cytoplasm)
   Genes: YALI1_B19079g [YALI1B19079g]
   Rhea 21080, 21081; KEGG R00177; MetaNetX MNXR198486

6. adenosylmethionine decarboxylase (R118), EC 4.1.1.50
   S-adenosyl-L-methionine -> CO2 + S-adenosylmethioninamine  (cytoplasm)
   Genes: COBRAProtein106 [YALI1D09712g] or YALI1_E24149g [YALI1E24149g]
   Rhea 15981, 15982; KEGG R00178; MetaNetX MNXR198598

7. spermidine synthase (R728), EC 2.5.1.16
   S-adenosylmethioninamine + putrescine -> 3 H+_p+1 + 5'-S-methyl-5'-thioadenosine + spermidine  (cytoplasm)
   Genes: YALI1_E05701g [YALI1E05701g] or YALI1_E39295g [YALI1E39295g]
   MetaNetX MNXR137342

8. 2-keto-4-methylthiobutyrate transamination (R23), EC 2.6.1.57
   4-methylthio-2-oxobutanoate + L-glutamate + H+_p+1 -> 2-oxoglutarate + L-methionine  (cytoplasm)
   MetaNetX MNXR105128

9. 3-sulfino-L-alanine:2-oxoglutarate aminotransferase (R2196), EC 2.6.1.1
   H+_p+1 + 2-oxoglutarate + 3-Sulfino-L-alanine -> L-glutamate + 3-Sulfinylpyruvate  (cytoplasm)
   Genes: YALI1_B03198g [YALI1B03198g] or YALI1_F36966g [YALI1F36966g]
   Rhea 70295, 70296; KEGG R02619; MetaNetX MNXR147724

10. NO NAME (R2197)
   H2O + 3-Sulfinylpyruvate -> pyruvate + H+_p+1 + sulphite  (cytoplasm)

11. 5-methylthioribose-1-phosphate isomerase (R67), EC 5.3.1.23
   S-methyl-5-thio-alpha-D-ribose 1-phosphate + 2 H+_p+1 <-> S-methyl-5-thio-D-ribulose 1-phosphate  (cytoplasm)
   Genes: COBRAProtein66 [YALI1A16642g]
   Rhea 19989, 19990; KEGG R04420; MetaNetX MNXR188460

12. 5-methylthio-5-deoxy-D-ribulose 1-phosphate dehydratase (R66), EC 4.2.1.109
   S-methyl-5-thio-D-ribulose 1-phosphate -> 5-(methylsulfanyl)-2,3-dioxopentyl phosphate + H2O + 2 H+_p+1  (cytoplasm)
   Genes: COBRAProtein65 [YALI1C28497g]
   Rhea 15549, 15550; KEGG R07392; MetaNetX MNXR125830

13. cysteine synthase (R247), EC 2.5.1.47
   hydrogen sulfide + O-acetyl-L-serine + H+_p+1 -> acetate + L-cysteine  (cytoplasm)
   Genes: COBRAProtein257 [YALI1E10364g] or YALI1_F18920g [YALI1F18920g] or YALI1_D33380g [YALI1D33380g]
   MetaNetX MNXR180461

14. O-succinylhomoserine lyase (L-cysteine) (R606), EC 2.5.1.48, 4.4.1.1, 4.4.1.13
   L-cysteine + O-succinyl-L-homoserine <-> L-cystathionine + succinate  (cytoplasm)
   Genes: YALI1_D00614g [YALI1D00614g] or YALI1_F08705g [YALI1F08705g]
   Rhea 20397, 20398; KEGG R03260; MetaNetX MNXR104380

15. L-Cysteine:oxygen oxidoreductase (R2195), EC 1.13.11.20
   oxygen + L-cysteine -> H+_p+1 + 3-Sulfino-L-alanine  (cytoplasm)
   Genes: COBRAProtein1042 [YALI1F15367g]
   Rhea 20441, 20442; KEGG R00893; MetaNetX MNXR96993

16. O-acetylhomoserine (thiol)-lyase (R605), EC 2.5.1.49
   O-acetyl-L-homoserine + hydrogen sulfide + H+_p+1 -> L-homocysteine + acetate  (cytoplasm)
   Genes: YALI1_D33380g [YALI1D33380g]

17. homocysteine S-methyltransferase (R397), EC 2.1.1.10, 2.1.1.-
   L-homocysteine + S-adenosyl-L-methionine -> L-methionine + S-adenosyl-L-homocysteine + H+_p+1  (cytoplasm)
   Genes: YALI1_F32969g [YALI1F32969g]
   Rhea 21820, 21821; KEGG R00650; MetaNetX MNXR198480

18. adenosylhomocysteinase (R117), EC 3.3.1.1, 3.13.2.1
   H2O + S-adenosyl-L-homocysteine -> L-homocysteine + adenosine  (cytoplasm)
   Genes: YALI1_F15517g [YALI1F15517g]
   Rhea 21708, 21709; KEGG R00192; MetaNetX MNXR190611

19. L-Cysteine:2-oxoglutarate aminotransferase (R2199), EC 2.6.1.1
   2-oxoglutarate + L-cysteine <-> L-glutamate + Mercaptopyruvate  (cytoplasm)
   Genes: YALI1_B03198g [YALI1B03198g] or YALI1_F36966g [YALI1F36966g]
   KEGG R00896; MetaNetX MNXR153292

20. 3-Mercaptopyruvate:cyanide sulfurtransferase (R2203), EC 2.8.1.2
   sulphite + Mercaptopyruvate -> pyruvate + Thiosulfate  (cytoplasm)
   Genes: YALI1_F30877g [YALI1F30877g]
   MetaNetX MNXR146789

21. O3-acetyl-L-serine:thiosulfate 2-amino-2-carboxyethyltransferase (reducing, L-cysteine-forming); O3-acetyl-L-serine acetate-lyase (thiosulfate-reducing, L-cysteine-forming) (R2198), EC 2.5.1.47
   O-acetyl-L-serine + Thiosulfate + Thioredoxin -> H+_p+1 + acetate + L-cysteine + sulphite + Thioredoxin disulfide  (cytoplasm)
   Genes: YALI1_D33380g [YALI1D33380g] or COBRAProtein257 [YALI1E10364g] or YALI1_F18920g [YALI1F18920g]
   MetaNetX MNXR152927

22. 2,3-diketo-5-methylthio-1-phosphopentane degradation reaction (R10), EC 1.13.11.54, 1.13.11.53, 3.1.3.77
   5-(methylsulfanyl)-2,3-dioxopentyl phosphate + 3 H2O -> 3 H+_p+1 + 4-methylthio-2-oxobutanoate + formate + phosphate  (cytoplasm)
   Genes: COBRAProtein11 [YALI1A14287g] and COBRAProtein12 [YALI1D20706g]
   Rhea 27922, 27923; MetaNetX MNXR126322

23. 5'-methylthioadenosine phosphorylase (R55), EC 2.4.2.28
   phosphate + 5'-S-methyl-5'-thioadenosine -> adenine + S-methyl-5-thio-alpha-D-ribose 1-phosphate + 2 H+_p+1  (cytoplasm)
   Genes: COBRAProtein56 [YALI1B17871g]
   MetaNetX MNXR188453

24. O-acetylhomoserine (thiol)-lyase (R604), EC 2.5.1.49
   O-acetyl-L-homoserine + methanethiol -> L-methionine + acetate  (cytoplasm)
   Genes: YALI1_D33380g [YALI1D33380g]

25. serine O-acetyltransferase (R721), EC 2.3.1.30
   acetyl-CoA + L-serine -> CoA + O-acetyl-L-serine  (cytoplasm)
   Rhea 24560, 24561; KEGG R00586; MetaNetX MNXR188826

26. O-succinylhomoserine lyase (elimination) (R1899), EC 2.5.1.48
   O-succinyl-L-homoserine + H2O -> ammonium + 2-oxobutanoate + succinate  (cytoplasm)
   Genes: YALI1_C30440g [YALI1C30440g] or YALI1_D21408g [YALI1D21408g]
   KEGG R00999; MetaNetX MNXR104384 Closed in the default model.

27. L-Serine hydro-lyase (R1942), EC 4.3.1.17
   L-serine -> H2O + dehydroalanine  (cytoplasm)
   Genes: COBRAProtein470 [YALI1E12987g] or YALI1_B21155g [YALI1B21155g]
   Rhea 40663, 40664; KEGG R00590; MetaNetX MNXR104344

28. L-methionine:oxidized-thioredoxin S-oxidoreductase (R2204), EC 1.8.4.13, 1.8.4.14
   Thioredoxin + L-Methionine S-oxide -> H2O + L-methionine + Thioredoxin disulfide  (cytoplasm)
   Genes: YALI1_F32534g [YALI1F32534g]
   KEGG R02025; MetaNetX MNXR145592

Genes: COBRAProtein11, COBRAProtein12, COBRAProtein56, COBRAProtein64, COBRAProtein65, COBRAProtein66, YALI1_F15517g, COBRAProtein106, YALI1_E24149g, YALI1_D00614g, YALI1_D21408g, COBRAProtein257, YALI1_F18920g, YALI1_D33380g, YALI1_F32969g, YALI1_C33270g, COBRAProtein427, YALI1_B19079g, YALI1_F08705g, YALI1_E05701g, YALI1_E39295g, YALI1_C30440g, COBRAProtein470, YALI1_B21155g, COBRAProtein1042, YALI1_B03198g, YALI1_F36966g, YALI1_F30877g, YALI1_F32534g